One subsystem of AGORA2 Streptococcus mutans TCI 278, a genome-scale metabolic model of Streptococcus mutans TCI 278, version 2.01: 116 reactions and 7 genes.

1. 10-methyl-undecanoyl-ACPmalonyl-[acyl-carrier-protein] C-acyltransferase (decarboxylating), EC 2.3.1.41
   10-methyl-undecanoyl-ACP + H+ + Malonyl-[acyl-carrier protein] → 12-methyl-3-oxo-tridecanoyl-ACP + acyl carrier protein + CO2  (cytosol)
   Genes: KC5_RS0107665 and KC5_RS0107640

2. 12-methyl-3-oxo-tridecanoyl-ACPNADP+ oxidoreductase, EC 1.1.1.100
   12-methyl-3-oxo-tridecanoyl-ACP + H+ + NADPH ⇌ 12-methyl-3-hydroxy-tridecanoyl-ACP + NADP+  (cytosol)
   Genes: KC5_RS0107645

3. 12-methyl-tridecanoyl-ACPmalonyl-[acyl-carrier-protein] C-acyltransferase (decarboxylating), EC 2.3.1.41
   12-methyl-tridecanoyl-ACP + H+ + Malonyl-[acyl-carrier protein] → 14-methyl-3-oxo-pentadecanoyl-ACP + acyl carrier protein + CO2  (cytosol)
   Genes: KC5_RS0107665 and KC5_RS0107640

4. 14-methyl-3-oxo-pentadecanoyl-ACPNADP+ oxidoreductase, EC 1.1.1.100
   14-methyl-3-oxo-pentadecanoyl-ACP + H+ + NADPH ⇌ 14-methyl-3-hydroxy-pentadecanoyl-ACP + NADP+  (cytosol)
   Genes: KC5_RS0107645

5. 2-methylpropionyl-ACPmalonyl-[acyl-carrier-protein] C-acyltransferase (decarboxylating), EC 2.3.1.41
   2-methylpropionyl-ACP,isobutyryl-ACP + H+ + Malonyl-[acyl-carrier protein] → 4-methyl-3-oxo-pentanoyl-ACP + acyl carrier protein + CO2  (cytosol)
   Genes: KC5_RS0107665 and KC5_RS0107640

6. 4-methyl-3-oxo-pentanoyl-ACPNADP+ oxidoreductase, EC 1.1.1.100
   4-methyl-3-oxo-pentanoyl-ACP + H+ + NADPH ⇌ 4-methyl-3-hydroxy-pentanoyl-ACP + NADP+  (cytosol)
   Genes: KC5_RS0107645

7. 3-methylbutanoyl-ACPmalonyl-[acyl-carrier-protein] C-acyltransferase (decarboxylating), EC 2.3.1.41
   3-methylbutanoyl-ACP,isovaleryl-ACP + H+ + Malonyl-[acyl-carrier protein] → 5-methyl-3-oxo-hexanoyl-ACP + acyl carrier protein + CO2  (cytosol)
   Genes: KC5_RS0107665 and KC5_RS0107640

8. 5-methyl-3-oxo-hexanoyl-ACPNADP+ oxidoreductase, EC 1.1.1.100
   5-methyl-3-oxo-hexanoyl-ACP + H+ + NADPH ⇌ 5-methyl-3-hydroxy-hexanoyl-ACP + NADP+  (cytosol)
   Genes: KC5_RS0107645

9. 5-methyl-3-hydroxy-hexanoyl-ACP hydro-lyase, EC 4.2.1.59
   5-methyl-3-hydroxy-hexanoyl-ACP → 5-methyl-trans-hex-2-enoyl-ACP + H2O  (cytosol)

10. 5-methyl-trans-hex-2-enoyl-ACPNAD+ oxidoreductase (A-specific), EC 1.3.1.9
   5-methyl-trans-hex-2-enoyl-ACP + H+ + NADH → 5-methyl-hexanoyl-ACP + NAD+  (cytosol)

11. 5-methyl-hexanoyl-ACPmalonyl-[acyl-carrier-protein] C-acyltransferase (decarboxylating), EC 2.3.1.41
   5-methyl-hexanoyl-ACP + H+ + Malonyl-[acyl-carrier protein] → 7-methyl-3-oxo-octanoyl-ACP + acyl carrier protein + CO2  (cytosol)
   Genes: KC5_RS0107665 and KC5_RS0107640

12. 7-methyl-3-oxo-octanoyl-ACPNADP+ oxidoreductase, EC 1.1.1.100
   7-methyl-3-oxo-octanoyl-ACP + H+ + NADPH ⇌ 7-methyl-3-hydroxy-octanoyl-ACP + NADP+  (cytosol)
   Genes: KC5_RS0107645

13. 7-methyl-3-hydroxy-octanoyl-ACP hydro-lyase, EC 4.2.1.59
   7-methyl-3-hydroxy-octanoyl-ACP → 7-methyl-trans-oct-2-enoyl-ACP + H2O  (cytosol)

14. 7mtoct2eACP[c][e]:nad[c]P+ oxidoreductase (A-specific), EC 1.3.1.10
   7-methyl-trans-oct-2-enoyl-ACP + H+ + NADPH → 7-methyl-octanoyl-ACP + NADP+  (cytosol)

15. 7-methyl-octanoyl-ACPmalonyl-[acyl-carrier-protein] C-acyltransferase (decarboxylating), EC 2.3.1.41
   7-methyl-octanoyl-ACP + H+ + Malonyl-[acyl-carrier protein] → 9-methyl-3-oxo-decanoyl-ACP + acyl carrier protein + CO2  (cytosol)
   Genes: KC5_RS0107665 and KC5_RS0107640

16. 9-methyl-3-oxo-decanoyl-ACPNADP+ oxidoreductase, EC 1.1.1.100
   9-methyl-3-oxo-decanoyl-ACP + H+ + NADPH ⇌ 9-methyl-3-hydroxy-decanoyl-ACP + NADP+  (cytosol)
   Genes: KC5_RS0107645

17. 9-methyl-3-hydroxy-decanoyl-ACP hydro-lyase, EC 4.2.1.59
   9-methyl-3-hydroxy-decanoyl-ACP → 9-methyl-trans-dec-2-enoyl-ACP + H2O  (cytosol)

18. 9-methyl-trans-dec-2-enoyl-ACPNAD+ oxidoreductase (A-specific), EC 1.3.1.9
   9-methyl-trans-dec-2-enoyl-ACP + H+ + NADH → 9-methyl-decanoyl-ACP + NAD+  (cytosol)

19. 9-methyl-decanoyl-ACPmalonyl-[acyl-carrier-protein] C-acyltransferase (decarboxylating), EC 2.3.1.41
   9-methyl-decanoyl-ACP + H+ + Malonyl-[acyl-carrier protein] → 11-methyl-3-oxo-dodecanoyl-ACP + acyl carrier protein + CO2  (cytosol)
   Genes: KC5_RS0107665 and KC5_RS0107640

20. 11-methyl-3-oxo-dodecanoyl-ACPNADP+ oxidoreductase, EC 1.1.1.100
   11-methyl-3-oxo-dodecanoyl-ACP + H+ + NADPH ⇌ 11-methyl-3-hydroxy-dodecanoyl-ACP + NADP+  (cytosol)
   Genes: KC5_RS0107645

21. 11-methyl-3-hydroxy-dodecanoyl-ACP hydro-lyase, EC 4.2.1.59
   11-methyl-3-hydroxy-dodecanoyl-ACP → 11-methyl-trans-dodec-2-enoyl-ACP + H2O  (cytosol)

22. 11-methyl-trans-dodec-2-enoyl-ACPNAD+ oxidoreductase (A-specific), EC 1.3.1.9
   11-methyl-trans-dodec-2-enoyl-ACP + H+ + NADH → 11-methyl-dodecanoyl-ACP + NAD+  (cytosol)

23. 11-methyl-dodecanoyl-ACPmalonyl-[acyl-carrier-protein] C-acyltransferase (decarboxylating), EC 2.3.1.41
   11-methyl-dodecanoyl-ACP + H+ + Malonyl-[acyl-carrier protein] → 13-methyl-3-oxo-tetra-decanoyl-ACP + acyl carrier protein + CO2  (cytosol)
   Genes: KC5_RS0107640 and KC5_RS0107665

24. 13-methyl-3-oxo-tetra-decanoyl-ACPNADP+ oxidoreductase, EC 1.1.1.100
   13-methyl-3-oxo-tetra-decanoyl-ACP + H+ + NADPH ⇌ 13-methyl-3-hydroxy-tetra-decanoyl-ACP + NADP+  (cytosol)
   Genes: KC5_RS0107645

25. 13-methyl-3-hydroxy-tetra-decanoyl-ACP hydro-lyase, EC 4.2.1.59
   13-methyl-3-hydroxy-tetra-decanoyl-ACP → 13-methyl-trans-tetra-dec-2-enoyl-ACP + H2O  (cytosol)

26. 13mtmrs2eACP[c][e]:nad[c]P+ oxidoreductase (A-specific), EC 1.3.1.10
   13-methyl-trans-tetra-dec-2-enoyl-ACP + H+ + NADPH → 13-methyl-tetra-decanoyl-ACP + NADP+  (cytosol)

27. 13-methyl-tetra-decanoyl-ACPmalonyl-[acyl-carrier-protein] C-acyltransferase (decarboxylating), EC 2.3.1.41
   13-methyl-tetra-decanoyl-ACP + H+ + Malonyl-[acyl-carrier protein] → 15-methyl-3-oxo-hexa-decanoyl-ACP + acyl carrier protein + CO2  (cytosol)
   Genes: KC5_RS0107665 and KC5_RS0107640

28. 15-methyl-3-oxo-hexa-decanoyl-ACPNADP+ oxidoreductase, EC 1.1.1.100
   15-methyl-3-oxo-hexa-decanoyl-ACP + H+ + NADPH ⇌ 15-methyl-3-hydroxy-hexa-decanoyl-ACP + NADP+  (cytosol)
   Genes: KC5_RS0107645

29. 15-methyl-3-hydroxy-hexa-decanoyl-ACP hydro-lyase, EC 4.2.1.59
   15-methyl-3-hydroxy-hexa-decanoyl-ACP → 15-methyl-trans-hexa-dec-2-enoyl-ACP + H2O  (cytosol)

30. 15-methyl-trans-hexa-dec-2-enoyl-ACPNAD+ oxidoreductase (A-specific), EC 1.3.1.9
   15-methyl-trans-hexa-dec-2-enoyl-ACP + H+ + NADH → 15-methyl-hexa-decanoyl-ACP + NAD+  (cytosol)

31. 4-methyl-3-oxo-hexanoyl-ACPmalonyl-[acyl-carrier-protein] C-acyltransferase (decarboxylating), EC 2.3.1.41
   2-methylbutanoyl-ACP,2-methylbutyryl-ACP + H+ + Malonyl-[acyl-carrier protein] → 4-methyl-3-oxo-hexanoyl-ACP + acyl carrier protein + CO2  (cytosol)
   Genes: KC5_RS0107665 and KC5_RS0107640

32. 4-methyl-3-oxo-hexanoyl-ACPNADP+ oxidoreductase, EC 1.1.1.100
   4-methyl-3-oxo-hexanoyl-ACP + H+ + NADPH ⇌ 4-methyl-3-hydroxy-hexanoyl-ACP + NADP+  (cytosol)
   Genes: KC5_RS0107645

33. 4-methyl-3-hydroxy-hexanoyl-ACP hydro-lyase, EC 4.2.1.59
   4-methyl-3-hydroxy-hexanoyl-ACP → 4-methyl-trans-hex-2-enoyl-ACP + H2O  (cytosol)

34. 4-methyl-trans-hex-2-enoyl-ACPNAD+ oxidoreductase (A-specific), EC 1.3.1.9
   4-methyl-trans-hex-2-enoyl-ACP + H+ + NADH → 4-methyl-hexanoyl-ACP + NAD+  (cytosol)

35. 4-methyl-hexanoyl-ACPmalonyl-[acyl-carrier-protein] C-acyltransferase (decarboxylating), EC 2.3.1.41
   4-methyl-hexanoyl-ACP + H+ + Malonyl-[acyl-carrier protein] → 6-methyl-3-oxo-octanoyl-ACP + acyl carrier protein + CO2  (cytosol)
   Genes: KC5_RS0107665 and KC5_RS0107640

36. 6-methyl-3-oxo-octanoyl-ACPNADP+ oxidoreductase, EC 1.1.1.100
   6-methyl-3-oxo-octanoyl-ACP + H+ + NADPH ⇌ 6-methyl-3-hydroxy-octanoyl-ACP + NADP+  (cytosol)
   Genes: KC5_RS0107645

37. 6-methyl-3-hydroxy-octanoyl-ACP hydro-lyase, EC 4.2.1.59
   6-methyl-3-hydroxy-octanoyl-ACP → 6-methyl-trans-oct-2-enoyl-ACP + H2O  (cytosol)

38. 6-methyl-trans-oct-2-enoyl-ACPNAD+ oxidoreductase (A-specific), EC 1.3.1.9
   6-methyl-trans-oct-2-enoyl-ACP + H+ + NADH → 6-methyl-octanoyl-ACP + NAD+  (cytosol)

39. 6-methyl-octanoyl-ACPmalonyl-[acyl-carrier-protein] C-acyltransferase (decarboxylating), EC 2.3.1.41
   6-methyl-octanoyl-ACP + H+ + Malonyl-[acyl-carrier protein] → 8-methyl-3-oxo-decanoyl-ACP + acyl carrier protein + CO2  (cytosol)
   Genes: KC5_RS0107640 and KC5_RS0107665

40. 8-methyl-3-oxo-decanoyl-ACPNADP+ oxidoreductase, EC 1.1.1.100
   8-methyl-3-oxo-decanoyl-ACP + H+ + NADPH ⇌ 8-methyl-3-hydroxy-decanoyl-ACP + NADP+  (cytosol)
   Genes: KC5_RS0107645

41. 8-methyl-3-hydroxy-decanoyl-ACP hydro-lyase, EC 4.2.1.59
   8-methyl-3-hydroxy-decanoyl-ACP → 8-methyl-trans-dec-2-enoyl-ACP + H2O  (cytosol)

42. 8-methyl-trans-dec-2-enoyl-ACPNAD+ oxidoreductase (A-specific), EC 1.3.1.9
   8-methyl-trans-dec-2-enoyl-ACP + H+ + NADH → 8-methyl-decanoyl-ACP + NAD+  (cytosol)

43. 8-methyl-decanoyl-ACPmalonyl-[acyl-carrier-protein] C-acyltransferase (decarboxylating), EC 2.3.1.41
   8-methyl-decanoyl-ACP + H+ + Malonyl-[acyl-carrier protein] → 10-methyl-3-oxo-dodecanoyl-ACP + acyl carrier protein + CO2  (cytosol)
   Genes: KC5_RS0107640 and KC5_RS0107665

44. 10-methyl-3-oxo-dodecanoyl-ACPNADP+ oxidoreductase, EC 1.1.1.100
   10-methyl-3-oxo-dodecanoyl-ACP + H+ + NADPH ⇌ 10-methyl-3-hydroxy-dodecanoyl-ACP + NADP+  (cytosol)
   Genes: KC5_RS0107645

45. 10-methyl-3-hydroxy-dodecanoyl-ACP hydro-lyase, EC 4.2.1.59
   10-methyl-3-hydroxy-dodecanoyl-ACP → 10-methyl-trans-dodec-2-enoyl-ACP + H2O  (cytosol)

46. 10-methyl-trans-dodec-2-enoyl-ACPNAD+ oxidoreductase (A-specific), EC 1.3.1.9
   10-methyl-trans-dodec-2-enoyl-ACP + H+ + NADH → 10-methyl-dodecanoyl-ACP + NAD+  (cytosol)

47. 10-methyl-dodecanoyl-ACPmalonyl-[acyl-carrier-protein] C-acyltransferase (decarboxylating), EC 2.3.1.41
   10-methyl-dodecanoyl-ACP + H+ + Malonyl-[acyl-carrier protein] → 12-methyl-3-oxo-tetra-decanoyl-ACP + acyl carrier protein + CO2  (cytosol)
   Genes: KC5_RS0107665 and KC5_RS0107640

48. 12-methyl-3-oxo-tetra-decanoyl-ACPNADP+ oxidoreductase, EC 1.1.1.100
   12-methyl-3-oxo-tetra-decanoyl-ACP + H+ + NADPH ⇌ 12-methyl-3-hydroxy-tetra-decanoyl-ACP + NADP+  (cytosol)
   Genes: KC5_RS0107645

49. 12-methyl-3-hydroxy-tetra-decanoyl-ACP hydro-lyase, EC 4.2.1.59
   12-methyl-3-hydroxy-tetra-decanoyl-ACP → 12-methyl-trans-tetra-dec-2-enoyl-ACP + H2O  (cytosol)

50. 12-methyl-trans-tetra-dec-2-enoyl-ACPNAD+ oxidoreductase (A-specific), EC 1.3.1.9
   12-methyl-trans-tetra-dec-2-enoyl-ACP + H+ + NADH → 12-methyl-tetra-decanoyl-ACP + NAD+  (cytosol)

51. 12-methyl-tetra-decanoyl-ACPmalonyl-[acyl-carrier-protein] C-acyltransferase (decarboxylating), EC 2.3.1.41
   12-methyl-tetra-decanoyl-ACP + H+ + Malonyl-[acyl-carrier protein] → 14-methyl-3-oxo-hexa-decanoyl-ACP + acyl carrier protein + CO2  (cytosol)
   Genes: KC5_RS0107640 and KC5_RS0107665

52. 14-methyl-3-oxo-hexa-decanoyl-ACPNADP+ oxidoreductase, EC 1.1.1.100
   14-methyl-3-oxo-hexa-decanoyl-ACP + H+ + NADPH ⇌ 14-methyl-3-hydroxy-hexa-decanoyl-ACP + NADP+  (cytosol)
   Genes: KC5_RS0107645

53. 14-methyl-3-hydroxy-hexa-decanoyl-ACP hydro-lyase, EC 4.2.1.59
   14-methyl-3-hydroxy-hexa-decanoyl-ACP → 14-methyl-trans-hexa-dec-2-enoyl-ACP + H2O  (cytosol)

54. 14-methyl-trans-hexa-dec-2-enoyl-ACPNAD+ oxidoreductase (A-specific), EC 1.3.1.9
   14-methyl-trans-hexa-dec-2-enoyl-ACP + H+ + NADH → 14-methyl-hexa-decanoyl-ACP + NAD+  (cytosol)

55. 4-methyl-pentanoyl-ACPmalonyl-[acyl-carrier-protein] C-acyltransferase (decarboxylating), EC 2.3.1.41
   4-methyl-pentanoyl-ACP + H+ + Malonyl-[acyl-carrier protein] → 6-methyl-3-oxo-heptanoyl-ACP + acyl carrier protein + CO2  (cytosol)
   Genes: KC5_RS0107640 and KC5_RS0107665

56. 6-methyl-3-oxo-heptanoyl-ACPNADP+ oxidoreductase, EC 1.1.1.100
   6-methyl-3-oxo-heptanoyl-ACP + H+ + NADPH ⇌ 6-methyl-3-hydroxy-heptanoyl-ACP + NADP+  (cytosol)
   Genes: KC5_RS0107645

57. 6-methyl-heptanoyl-ACPmalonyl-[acyl-carrier-protein] C-acyltransferase (decarboxylating), EC 2.3.1.41
   6-methyl-heptanoyl-ACP + H+ + Malonyl-[acyl-carrier protein] → 8-methyl-3-oxo-nonanoyl-ACP + acyl carrier protein + CO2  (cytosol)
   Genes: KC5_RS0107640 and KC5_RS0107665

58. 8-methyl-3-oxo-nonanoyl-ACPNADP+ oxidoreductase, EC 1.1.1.100
   8-methyl-3-oxo-nonanoyl-ACP + H+ + NADPH ⇌ 8-methyl-3-hydroxy-nonanoyl-ACP + NADP+  (cytosol)
   Genes: KC5_RS0107645

59. 8-methyl-nonanoyl-ACPmalonyl-[acyl-carrier-protein] C-acyltransferase (decarboxylating), EC 2.3.1.41
   8-methyl-nonanoyl-ACP + H+ + Malonyl-[acyl-carrier protein] → 10-methyl-3-oxo-undecanoyl-ACP + acyl carrier protein + CO2  (cytosol)
   Genes: KC5_RS0107640 and KC5_RS0107665

60. 10-methyl-3-oxo-undecanoyl-ACPNADP+ oxidoreductase, EC 1.1.1.100
   10-methyl-3-oxo-undecanoyl-ACP + H+ + NADPH ⇌ 10-methyl-3-hydroxy-undecanoyl-ACP + NADP+  (cytosol)
   Genes: KC5_RS0107645

61. 3-hydroxyacyl-CoA dehydratase (3-hydroxybutanoyl-CoA), EC 4.2.1.17
   (S)-3-hydroxybutanoyl-CoA(4-) ⇌ crotonoyl-CoA(4-) + H2O  (cytosol)
   Genes: WP_002266868.1

62. 3-hydroxyacyl-CoA dehydratase (3-hydroxyisobutyryl-CoA), EC 4.2.1.17
   2-Methylprop-2-enoyl-CoA + H2O → (S)-3-Hydroxyisobutyryl-CoA  (cytosol)
   Genes: WP_002266868.1

63. 3-hydroxyacyl-CoA dehydratase (3-hydroxyoctanoyl-CoA), EC 4.2.1.17
   (S)-3-Hydroxyoctanoyl-CoA ⇌ H2O + trans-Oct-2-enoyl-CoA  (cytosol)
   Genes: WP_002266868.1

64. 3-hydroxyacyl-CoA dehydratase (3-hydroxydecanoyl-CoA), EC 4.2.1.17
   (S)-3-Hydroxydecanoyl-CoA ⇌ trans-Dec-2-enoyl-CoA + H2O  (cytosol)
   Genes: WP_002266868.1

65. 3-hydroxyacyl-CoA dehydratase (3-hydroxydodecanoyl-CoA), EC 4.2.1.17
   (S)-3-Hydroxydodecanoyl-CoA ⇌ trans-Dodec-2-enoyl-CoA + H2O  (cytosol)
   Genes: WP_002266868.1

66. 3-hydroxyacyl-CoA dehydratase (3-hydroxytetradecanoyl-CoA), EC 4.2.1.17
   (S)-3-Hydroxytetradecanoyl-CoA ⇌ H2O + trans-Tetradec-2-enoyl-CoA  (cytosol)
   Genes: WP_002266868.1

67. 3-hydroxyacyl-CoA dehydratase (3-hydroxyhexadecanoyl-CoA), EC 4.2.1.17
   (S)-3-Hydroxyhexadecanoyl-CoA ⇌ H2O + trans-Hexadec-2-enoyl-CoA  (cytosol)
   Genes: WP_002266868.1

68. 2-Methylprop-2-enoyl-CoA (2-Methylbut-2-enoyl-CoA), EC 4.2.1.17
   2-methylcrotonoyl-CoA(4-) + H2O ⇌ (2S,3S)-3-hydroxy-2-methylbutanoyl-CoA(4-)  (cytosol)
   Genes: WP_002266868.1

69. Fatty-Acid- Coenzyme A Ligase (Tetradecanoate), EC 6.2.1.3
   ATP + CoA + tetradecanoate (n-C14:0) → AMP + Diphosphate + Tetradecanoyl-CoA (n-C14:0CoA)  (cytosol)
   Genes: KC5_RS0105940

70. C160 Fatty Acid Activation, EC 6.2.1.3
   ATP + CoA + Hexadecanoate (n-C16:0) → AMP + Palmitoyl-CoA (n-C16:0CoA) + Diphosphate  (cytosol)
   Genes: KC5_RS0105940

71. Fatty-Acid- Coenzyme A Ligase (Hexadecenoate)
   ATP + CoA + Hexadecenoate (n-C16:1) ⇌ AMP + Hexadecenoyl-CoA (n-C16:1CoA) + Diphosphate  (cytosol)
   Genes: KC5_RS0105940

72. C180 Fatty Acid Activation, EC 6.2.1.3
   ATP + CoA + octadecanoate (n-C18:0) → AMP + Diphosphate + Stearoyl-CoA (n-C18:0CoA)  (cytosol)
   Genes: KC5_RS0105940

73. C181 Fatty Acid Activation, EC 6.2.1.3
   ATP + CoA + octadecenoate (n-C18:1) → AMP + Octadecenoyl-CoA (n-C18:1CoA) + Diphosphate  (cytosol)
   Genes: KC5_RS0105940

74. fatty-acid--CoA ligase (ANTEISO15), EC 6.2.1.3
   ATP + CoA + Fatty acid (Anteiso-C15:0) ⇌ fa4coa,Anteiso-C15:0 CoA Anteisopentadecanoyl-CoA + AMP + Diphosphate  (cytosol)
   Genes: KC5_RS0105940

75. fatty-acid--CoA ligase (ANTEISO17), EC 6.2.1.3
   ATP + CoA + Fatty acid (Anteiso-C17:0) ⇌ fa12coa,Anteiso-C17:0 CoA Anteisoheptadecanoyl-CoA + AMP + Diphosphate  (cytosol)
   Genes: KC5_RS0105940

76. fatty-acid--CoA ligase (ISO14), EC 6.2.1.3
   ATP + CoA + Fatty acid (Iso-C14:0) ⇌ AMP + fa1coa,Iso-C14:0 CoA Isotetradecanoyl-CoA + Diphosphate  (cytosol)
   Genes: KC5_RS0105940

77. fatty-acid--CoA ligase (ISO15), EC 6.2.1.3
   ATP + CoA + Fatty acid (Iso-C15:0) ⇌ AMP + fa3coa,Iso-C15:0 CoA Isopentadecanoyl-CoA + Diphosphate  (cytosol)
   Genes: KC5_RS0105940

78. fatty-acid--CoA ligase (ISO16), EC 6.2.1.3
   ATP + CoA + Fatty acid (iso-C16:0) ⇌ AMP + fa6coa,Iso-C16:0 CoA Isohexadecanoyl-CoA + Diphosphate  (cytosol)
   Genes: KC5_RS0105940

79. fatty-acid--CoA ligase (ISO17), EC 6.2.1.3
   ATP + CoA + Fatty acid (Iso-C17:0) ⇌ AMP + fa11coa, Iso-C17:0 CoA Isoheptadecanoyl-CoA + Diphosphate  (cytosol)
   Genes: KC5_RS0105940

80. beta-ketoacyl-ACP synthase, EC 2.3.1.41
   Acetyl-ACP + H+ + Malonyl-[acyl-carrier protein] → acyl carrier protein + Acetoacetyl-ACP + CO2  (cytosol)
   Genes: KC5_RS0107640 and KC5_RS0107665

81. 3-oxoacyl-[acyl-carrier-protein] reductase (n-C4:0), EC 1.1.1.100
   Acetoacetyl-ACP + H+ + NADPH ⇌ (3R)-3-Hydroxyacyl-[acyl-carrier protein] + NADP+  (cytosol)
   Genes: KC5_RS0107645

82. 3-hydroxyacyl-[acyl-carrier-protein] dehydratase (n-C4:0), EC 4.2.1.59
   (3R)-3-Hydroxyacyl-[acyl-carrier protein] → But-2-enoyl-[acyl-carrier protein] + H2O  (cytosol)

83. enoyl-[acyl-carrier-protein] reductase (NADH) (n-C4:0), EC 1.3.1.9
   But-2-enoyl-[acyl-carrier protein] + H+ + NADH → Butyryl-ACP (n-C4:0ACP) + NAD+  (cytosol)

84. 3-oxoacyl-[acyl-carrier-protein] synthase (n-C6:0), EC 2.3.1.41
   Butyryl-ACP (n-C4:0ACP) + H+ + Malonyl-[acyl-carrier protein] → 3-Oxohexanoyl-[acyl-carrier protein] + acyl carrier protein + CO2  (cytosol)
   Genes: KC5_RS0107640 and KC5_RS0107665

85. 3-oxoacyl-[acyl-carrier-protein] reductase (n-C6:0), EC 1.1.1.100
   3-Oxohexanoyl-[acyl-carrier protein] + H+ + NADPH ⇌ (R)-3-Hydroxyhexanoyl-[acyl-carrier protein] + NADP+  (cytosol)
   Genes: KC5_RS0107645

86. 3-hydroxyacyl-[acyl-carrier-protein] dehydratase (n-C6:0), EC 4.2.1.59
   (R)-3-Hydroxyhexanoyl-[acyl-carrier protein] → H2O + trans-Hex-2-enoyl-[acyl-carrier protein]  (cytosol)

87. enoyl-[acyl-carrier-protein] reductase (NADH) (n-C6:0), EC 1.3.1.9
   H+ + NADH + trans-Hex-2-enoyl-[acyl-carrier protein] → Hexanoyl-ACP (n-C6:0ACP) + NAD+  (cytosol)

88. 3-oxoacyl-[acyl-carrier-protein] synthase (n-C8:0), EC 2.3.1.41
   H+ + Hexanoyl-ACP (n-C6:0ACP) + Malonyl-[acyl-carrier protein] → 3-Oxooctanoyl-[acyl-carrier protein] + acyl carrier protein + CO2  (cytosol)
   Genes: KC5_RS0107665 and KC5_RS0107640

89. 3-oxoacyl-[acyl-carrier-protein] reductase (n-C8:0), EC 1.1.1.100
   3-Oxooctanoyl-[acyl-carrier protein] + H+ + NADPH ⇌ (R)-3-Hydroxyoctanoyl-[acyl-carrier protein] + NADP+  (cytosol)
   Genes: KC5_RS0107645

90. 3-hydroxyacyl-[acyl-carrier-protein] dehydratase (n-C8:0), EC 4.2.1.59
   (R)-3-Hydroxyoctanoyl-[acyl-carrier protein] → H2O + trans-Oct-2-enoyl-[acyl-carrier protein]  (cytosol)

91. enoyl-[acyl-carrier-protein] reductase (NADH) (n-C8:0), EC 1.3.1.9
   H+ + NADH + trans-Oct-2-enoyl-[acyl-carrier protein] → NAD+ + Octanoyl-ACP (n-C8:0ACP)  (cytosol)

92. 3-oxoacyl-[acyl-carrier-protein] synthase (n-C10:0), EC 2.3.1.41
   H+ + Malonyl-[acyl-carrier protein] + Octanoyl-ACP (n-C8:0ACP) → 3-Oxodecanoyl-[acyl-carrier protein] + acyl carrier protein + CO2  (cytosol)
   Genes: KC5_RS0107665 and KC5_RS0107640

93. 3-oxoacyl-[acyl-carrier-protein] reductase (n-C10:0), EC 1.1.1.100
   3-Oxodecanoyl-[acyl-carrier protein] + H+ + NADPH ⇌ (R)-3-Hydroxydecanoyl-[acyl-carrier protein] + NADP+  (cytosol)
   Genes: KC5_RS0107645

94. 3-hydroxyacyl-[acyl-carrier-protein] dehydratase (n-C10:0), EC 4.2.1.59
   (R)-3-Hydroxydecanoyl-[acyl-carrier protein] → H2O + trans-Dec-2-enoyl-[acyl-carrier protein]  (cytosol)

95. enoyl-[acyl-carrier-protein] reductase (NADH) (n-C10:0), EC 1.3.1.9
   H+ + NADH + trans-Dec-2-enoyl-[acyl-carrier protein] → Decanoyl-ACP (n-C10:0ACP) + NAD+  (cytosol)

96. 3-oxoacyl-[acyl-carrier-protein] synthase (n-C12:0), EC 2.3.1.41
   Decanoyl-ACP (n-C10:0ACP) + H+ + Malonyl-[acyl-carrier protein] → 3-Oxododecanoyl-[acyl-carrier protein] + acyl carrier protein + CO2  (cytosol)
   Genes: KC5_RS0107665 and KC5_RS0107640

97. 3-oxoacyl-[acyl-carrier-protein] reductase (n-C12:0), EC 1.1.1.100
   3-Oxododecanoyl-[acyl-carrier protein] + H+ + NADPH ⇌ (R)-3-Hydroxydodecanoyl-[acyl-carrier protein] + NADP+  (cytosol)
   Genes: KC5_RS0107645

98. 3-hydroxyacyl-[acyl-carrier-protein] dehydratase (n-C12:0), EC 4.2.1.59
   (R)-3-Hydroxydodecanoyl-[acyl-carrier protein] → H2O + trans-Dodec-2-enoyl-[acyl-carrier protein]  (cytosol)

99. enoyl-[acyl-carrier-protein] reductase (NADH) (n-C12:0), EC 1.3.1.9
   H+ + NADH + trans-Dodec-2-enoyl-[acyl-carrier protein] → Dodecanoyl-ACP (n-C12:0ACP) + NAD+  (cytosol)

100. 3-oxoacyl-[acyl-carrier-protein] synthase (n-C14:0), EC 2.3.1.41
   Dodecanoyl-ACP (n-C12:0ACP) + H+ + Malonyl-[acyl-carrier protein] → 3-Oxotetradecanoyl-[acyl-carrier protein] + acyl carrier protein + CO2  (cytosol)
   Genes: KC5_RS0107665 and KC5_RS0107640

101. 3-oxoacyl-[acyl-carrier-protein] reductase (n-C14:0), EC 1.1.1.100
   3-Oxotetradecanoyl-[acyl-carrier protein] + H+ + NADPH ⇌ (R)-3-Hydroxytetradecanoyl-[acyl-carrier protein] + NADP+  (cytosol)
   Genes: KC5_RS0107645

102. 3-hydroxyacyl-[acyl-carrier-protein] dehydratase (n-C14:0), EC 4.2.1.59
   (R)-3-Hydroxytetradecanoyl-[acyl-carrier protein] → H2O + trans-Tetradec-2-enoyl-[acyl-carrier protein]  (cytosol)

103. enoyl-[acyl-carrier-protein] reductase (NADH) (n-C14:0), EC 1.3.1.9
   H+ + NADH + trans-Tetradec-2-enoyl-[acyl-carrier protein] → Myristoyl-ACP (n-C14:0ACP) + NAD+  (cytosol)

104. 3-oxoacyl-[acyl-carrier-protein] synthase (n-C16:0), EC 2.3.1.41
   H+ + Malonyl-[acyl-carrier protein] + Myristoyl-ACP (n-C14:0ACP) → 3-Oxohexadecanoyl-[acyl-carrier protein] + acyl carrier protein + CO2  (cytosol)
   Genes: KC5_RS0107665 and KC5_RS0107640

105. 3-oxoacyl-[acyl-carrier-protein] reductase (n-C16:0), EC 1.1.1.100
   3-Oxohexadecanoyl-[acyl-carrier protein] + H+ + NADPH ⇌ R-3-hydroxypalmitoyl-[acyl-carrier protein] + NADP+  (cytosol)
   Genes: KC5_RS0107645

106. 3-hydroxyacyl-[acyl-carrier-protein] dehydratase (n-C16:0), EC 4.2.1.59
   R-3-hydroxypalmitoyl-[acyl-carrier protein] → H2O + trans-Hexadec-2-enoyl-[acyl-carrier protein]  (cytosol)

107. enoyl-[acyl-carrier-protein] reductase (NADH) (n-C16:0), EC 1.3.1.9
   H+ + NADH + trans-Hexadec-2-enoyl-[acyl-carrier protein] → NAD+ + Palmitoyl-ACP (n-C16:0ACP)  (cytosol)

108. 3-oxoacyl-[acyl-carrier-protein] synthase (n-C18:0), EC 2.3.1.41
   H+ + Malonyl-[acyl-carrier protein] + Palmitoyl-ACP (n-C16:0ACP) → 3-Oxooctadecanoyl-[acyl-carrier protein] + acyl carrier protein + CO2  (cytosol)
   Genes: KC5_RS0107665 and KC5_RS0107640

109. 3-oxoacyl-[acyl-carrier-protein] reductase (n-C18:0), EC 1.1.1.100
   3-Oxooctadecanoyl-[acyl-carrier protein] + H+ + NADPH ⇌ (R)-3-Hydroxyoctadecanoyl-[acyl-carrier protein] + NADP+  (cytosol)
   Genes: KC5_RS0107645

110. 3-hydroxyacyl-[acyl-carrier-protein] dehydratase (n-C18:0), EC 4.2.1.59
   (R)-3-Hydroxyoctadecanoyl-[acyl-carrier protein] → H2O + trans-octadec-2-enoyl-[acyl-carrier protein]  (cytosol)

111. enoyl-[acyl-carrier-protein] reductase (NADH) (n-C18:0), EC 1.3.1.9
   H+ + NADH + trans-octadec-2-enoyl-[acyl-carrier protein] → NAD+ + Octadecanoyl-ACP (n-C18:0ACP)  (cytosol)

112. Palmitoyl Coenzyme A Hydrolase
   docosanoylcoa + H2O ⇌ CoA + Behenic acid + H+  (cytosol)
   Genes: WP_002265175.1 or KC5_RS0100495

113. Palmitoyl Coenzyme A Hydrolase, EC 3.1.2.2
   H2O + tetracosanoyl-CoA (n-C24:0CoA) ⇌ CoA + H+ + lignocerate  (cytosol)
   Genes: WP_002265175.1 or KC5_RS0100495

114. RE3237
   H2O + nervonyl coenzyme A ⇌ CoA + H+ + nervonate  (cytosol)
   Genes: WP_002265175.1 or KC5_RS0100495

115. RE3238
   11-cis-eicosenoyl-CoA + H2O ⇌ Eicosenoic acid + CoA + H+  (cytosol)
   Genes: KC5_RS0100495 or WP_002265175.1

116. RE3239
   cis-13-docosenoyl-CoA + H2O ⇌ CoA + docosenoic acid (C22:1) + H+  (cytosol)
   Genes: KC5_RS0100495 or WP_002265175.1

Genes: KC5_RS0107645, KC5_RS0107665, KC5_RS0107640, WP_002266868.1, KC5_RS0105940, WP_002265175.1, KC5_RS0100495

Subsystem: Fatty acid synthesis